One subsystem of AGORA2 Campylobacter coli LMG 23341, a genome-scale metabolic model of Campylobacter coli LMG 23341, version 2.01: 100 reactions and 8 genes.

1. 2-methylpropionyl-ACPmalonyl-[acyl-carrier-protein] C-acyltransferase (decarboxylating), EC 2.3.1.41
   2-methylpropionyl-ACP,isobutyryl-ACP + H+ + Malonyl-[acyl-carrier protein] => 4-methyl-3-oxo-pentanoyl-ACP + acyl carrier protein + CO2  (cytosol)
   Genes: CCO77_RS01870 and (CCO77_RS07410 or CCO77_RS05975)

2. 4-methyl-3-oxo-pentanoyl-ACPNADP+ oxidoreductase, EC 1.1.1.100
   4-methyl-3-oxo-pentanoyl-ACP + H+ + NADPH <=> 4-methyl-3-hydroxy-pentanoyl-ACP + NADP+  (cytosol)
   Genes: CCO77_RS02920 or CCO77_RS01890 or CCO77_RS06285

3. acyl-[acyl-carrier-protein] synthetase  (n-C12:0), EC 6.2.1.20
   acyl carrier protein + ATP + laurate => AMP + Dodecanoyl-ACP (n-C12:0ACP) + Diphosphate  (cytosol)

4. 3-oxoacyl-[acyl-carrier-protein] synthase (n-C14:0), EC 2.3.1.41
   Dodecanoyl-ACP (n-C12:0ACP) + H+ + Malonyl-[acyl-carrier protein] => 3-Oxotetradecanoyl-[acyl-carrier protein] + acyl carrier protein + CO2  (cytosol)
   Genes: CCO77_RS01870 and (CCO77_RS05975 or CCO77_RS07410)

5. 3-oxoacyl-[acyl-carrier-protein] reductase (n-C14:0), EC 1.1.1.100
   3-Oxotetradecanoyl-[acyl-carrier protein] + H+ + NADPH <=> (R)-3-Hydroxytetradecanoyl-[acyl-carrier protein] + NADP+  (cytosol)
   Genes: (CCO77_RS06285 or CCO77_RS02920 or CCO77_RS01890) or fabG

6. 3-hydroxyacyl-[acyl-carrier-protein] dehydratase (n-C14:0), EC 4.2.1.59
   (R)-3-Hydroxytetradecanoyl-[acyl-carrier protein] => H2O + trans-Tetradec-2-enoyl-[acyl-carrier protein]  (cytosol)

7. enoyl-[acyl-carrier-protein] reductase (NADH) (n-C14:0), EC 1.3.1.9
   H+ + NADH + trans-Tetradec-2-enoyl-[acyl-carrier protein] => Myristoyl-ACP (n-C14:0ACP) + NAD+  (cytosol)
   Genes: CCO77_RS03230

8. 3-oxoacyl-[acyl-carrier-protein] synthase (n-C16:0), EC 2.3.1.41
   H+ + Malonyl-[acyl-carrier protein] + Myristoyl-ACP (n-C14:0ACP) => 3-Oxohexadecanoyl-[acyl-carrier protein] + acyl carrier protein + CO2  (cytosol)
   Genes: (CCO77_RS05975 or CCO77_RS07410) and CCO77_RS01870

9. 3-oxoacyl-[acyl-carrier-protein] reductase (n-C16:0), EC 1.1.1.100
   3-Oxohexadecanoyl-[acyl-carrier protein] + H+ + NADPH <=> R-3-hydroxypalmitoyl-[acyl-carrier protein] + NADP+  (cytosol)
   Genes: (CCO77_RS06285 or CCO77_RS02920 or CCO77_RS01890) or fabG

10. 3-methylbutanoyl-ACPmalonyl-[acyl-carrier-protein] C-acyltransferase (decarboxylating), EC 2.3.1.41
   3-methylbutanoyl-ACP,isovaleryl-ACP + H+ + Malonyl-[acyl-carrier protein] => 5-methyl-3-oxo-hexanoyl-ACP + acyl carrier protein + CO2  (cytosol)
   Genes: CCO77_RS01870 and (CCO77_RS07410 or CCO77_RS05975)

11. 5-methyl-3-oxo-hexanoyl-ACPNADP+ oxidoreductase, EC 1.1.1.100
   5-methyl-3-oxo-hexanoyl-ACP + H+ + NADPH <=> 5-methyl-3-hydroxy-hexanoyl-ACP + NADP+  (cytosol)
   Genes: CCO77_RS01890 or CCO77_RS02920 or CCO77_RS06285

12. 5-methyl-3-hydroxy-hexanoyl-ACP hydro-lyase, EC 4.2.1.59
   5-methyl-3-hydroxy-hexanoyl-ACP => 5-methyl-trans-hex-2-enoyl-ACP + H2O  (cytosol)

13. 5-methyl-trans-hex-2-enoyl-ACPNAD+ oxidoreductase (A-specific), EC 1.3.1.9
   5-methyl-trans-hex-2-enoyl-ACP + H+ + NADH => 5-methyl-hexanoyl-ACP + NAD+  (cytosol)
   Genes: CCO77_RS03230

14. 5-methyl-hexanoyl-ACPmalonyl-[acyl-carrier-protein] C-acyltransferase (decarboxylating), EC 2.3.1.41
   5-methyl-hexanoyl-ACP + H+ + Malonyl-[acyl-carrier protein] => 7-methyl-3-oxo-octanoyl-ACP + acyl carrier protein + CO2  (cytosol)
   Genes: (CCO77_RS07410 or CCO77_RS05975) and CCO77_RS01870

15. 7-methyl-3-oxo-octanoyl-ACPNADP+ oxidoreductase, EC 1.1.1.100
   7-methyl-3-oxo-octanoyl-ACP + H+ + NADPH <=> 7-methyl-3-hydroxy-octanoyl-ACP + NADP+  (cytosol)
   Genes: CCO77_RS02920 or CCO77_RS01890 or CCO77_RS06285

16. 7-methyl-3-hydroxy-octanoyl-ACP hydro-lyase, EC 4.2.1.59
   7-methyl-3-hydroxy-octanoyl-ACP => 7-methyl-trans-oct-2-enoyl-ACP + H2O  (cytosol)

17. 7-methyl-trans-oct-2-enoyl-ACPNAD+ oxidoreductase (A-specific), EC 1.3.1.9
   7-methyl-trans-oct-2-enoyl-ACP + H+ + NADH => 7-methyl-octanoyl-ACP + NAD+  (cytosol)
   Genes: CCO77_RS03230

18. 7-methyl-octanoyl-ACPmalonyl-[acyl-carrier-protein] C-acyltransferase (decarboxylating), EC 2.3.1.41
   7-methyl-octanoyl-ACP + H+ + Malonyl-[acyl-carrier protein] => 9-methyl-3-oxo-decanoyl-ACP + acyl carrier protein + CO2  (cytosol)
   Genes: CCO77_RS01870 and (CCO77_RS05975 or CCO77_RS07410)

19. 9-methyl-3-oxo-decanoyl-ACPNADP+ oxidoreductase, EC 1.1.1.100
   9-methyl-3-oxo-decanoyl-ACP + H+ + NADPH <=> 9-methyl-3-hydroxy-decanoyl-ACP + NADP+  (cytosol)
   Genes: CCO77_RS02920 or CCO77_RS01890 or CCO77_RS06285

20. 9-methyl-3-hydroxy-decanoyl-ACP hydro-lyase, EC 4.2.1.59
   9-methyl-3-hydroxy-decanoyl-ACP => 9-methyl-trans-dec-2-enoyl-ACP + H2O  (cytosol)

21. 9-methyl-trans-dec-2-enoyl-ACPNAD+ oxidoreductase (A-specific), EC 1.3.1.9
   9-methyl-trans-dec-2-enoyl-ACP + H+ + NADH => 9-methyl-decanoyl-ACP + NAD+  (cytosol)
   Genes: CCO77_RS03230

22. 9-methyl-decanoyl-ACPmalonyl-[acyl-carrier-protein] C-acyltransferase (decarboxylating), EC 2.3.1.41
   9-methyl-decanoyl-ACP + H+ + Malonyl-[acyl-carrier protein] => 11-methyl-3-oxo-dodecanoyl-ACP + acyl carrier protein + CO2  (cytosol)
   Genes: CCO77_RS01870 and (CCO77_RS05975 or CCO77_RS07410)

23. 11-methyl-3-oxo-dodecanoyl-ACPNADP+ oxidoreductase, EC 1.1.1.100
   11-methyl-3-oxo-dodecanoyl-ACP + H+ + NADPH <=> 11-methyl-3-hydroxy-dodecanoyl-ACP + NADP+  (cytosol)
   Genes: CCO77_RS06285 or CCO77_RS02920 or CCO77_RS01890

24. 11-methyl-3-hydroxy-dodecanoyl-ACP hydro-lyase, EC 4.2.1.59
   11-methyl-3-hydroxy-dodecanoyl-ACP => 11-methyl-trans-dodec-2-enoyl-ACP + H2O  (cytosol)

25. 11-methyl-trans-dodec-2-enoyl-ACPNAD+ oxidoreductase (A-specific), EC 1.3.1.9
   11-methyl-trans-dodec-2-enoyl-ACP + H+ + NADH => 11-methyl-dodecanoyl-ACP + NAD+  (cytosol)
   Genes: CCO77_RS03230

26. 11-methyl-dodecanoyl-ACPmalonyl-[acyl-carrier-protein] C-acyltransferase (decarboxylating), EC 2.3.1.41
   11-methyl-dodecanoyl-ACP + H+ + Malonyl-[acyl-carrier protein] => 13-methyl-3-oxo-tetra-decanoyl-ACP + acyl carrier protein + CO2  (cytosol)
   Genes: CCO77_RS01870 and (CCO77_RS07410 or CCO77_RS05975)

27. 13-methyl-3-oxo-tetra-decanoyl-ACPNADP+ oxidoreductase, EC 1.1.1.100
   13-methyl-3-oxo-tetra-decanoyl-ACP + H+ + NADPH <=> 13-methyl-3-hydroxy-tetra-decanoyl-ACP + NADP+  (cytosol)
   Genes: CCO77_RS01890 or CCO77_RS02920 or CCO77_RS06285

28. 13-methyl-3-hydroxy-tetra-decanoyl-ACP hydro-lyase, EC 4.2.1.59
   13-methyl-3-hydroxy-tetra-decanoyl-ACP => 13-methyl-trans-tetra-dec-2-enoyl-ACP + H2O  (cytosol)

29. 13-methyl-trans-tetra-dec-2-enoyl-ACPNAD+ oxidoreductase (A-specific), EC 1.3.1.9
   13-methyl-trans-tetra-dec-2-enoyl-ACP + H+ + NADH => 13-methyl-tetra-decanoyl-ACP + NAD+  (cytosol)
   Genes: CCO77_RS03230

30. 13-methyl-tetra-decanoyl-ACPmalonyl-[acyl-carrier-protein] C-acyltransferase (decarboxylating), EC 2.3.1.41
   13-methyl-tetra-decanoyl-ACP + H+ + Malonyl-[acyl-carrier protein] => 15-methyl-3-oxo-hexa-decanoyl-ACP + acyl carrier protein + CO2  (cytosol)
   Genes: (CCO77_RS05975 or CCO77_RS07410) and CCO77_RS01870

31. 15-methyl-3-oxo-hexa-decanoyl-ACPNADP+ oxidoreductase, EC 1.1.1.100
   15-methyl-3-oxo-hexa-decanoyl-ACP + H+ + NADPH <=> 15-methyl-3-hydroxy-hexa-decanoyl-ACP + NADP+  (cytosol)
   Genes: CCO77_RS02920 or CCO77_RS01890 or CCO77_RS06285

32. 15-methyl-3-hydroxy-hexa-decanoyl-ACP hydro-lyase, EC 4.2.1.59
   15-methyl-3-hydroxy-hexa-decanoyl-ACP => 15-methyl-trans-hexa-dec-2-enoyl-ACP + H2O  (cytosol)

33. 15-methyl-trans-hexa-dec-2-enoyl-ACPNAD+ oxidoreductase (A-specific), EC 1.3.1.9
   15-methyl-trans-hexa-dec-2-enoyl-ACP + H+ + NADH => 15-methyl-hexa-decanoyl-ACP + NAD+  (cytosol)
   Genes: CCO77_RS03230

34. 4-methyl-3-oxo-hexanoyl-ACPmalonyl-[acyl-carrier-protein] C-acyltransferase (decarboxylating), EC 2.3.1.41
   2-methylbutanoyl-ACP,2-methylbutyryl-ACP + H+ + Malonyl-[acyl-carrier protein] => 4-methyl-3-oxo-hexanoyl-ACP + acyl carrier protein + CO2  (cytosol)
   Genes: CCO77_RS01870 and (CCO77_RS07410 or CCO77_RS05975)

35. 4-methyl-3-oxo-hexanoyl-ACPNADP+ oxidoreductase, EC 1.1.1.100
   4-methyl-3-oxo-hexanoyl-ACP + H+ + NADPH <=> 4-methyl-3-hydroxy-hexanoyl-ACP + NADP+  (cytosol)
   Genes: CCO77_RS02920 or CCO77_RS01890 or CCO77_RS06285

36. 4-methyl-3-hydroxy-hexanoyl-ACP hydro-lyase, EC 4.2.1.59
   4-methyl-3-hydroxy-hexanoyl-ACP => 4-methyl-trans-hex-2-enoyl-ACP + H2O  (cytosol)

37. 4-methyl-trans-hex-2-enoyl-ACPNAD+ oxidoreductase (A-specific), EC 1.3.1.9
   4-methyl-trans-hex-2-enoyl-ACP + H+ + NADH => 4-methyl-hexanoyl-ACP + NAD+  (cytosol)
   Genes: CCO77_RS03230

38. 4-methyl-hexanoyl-ACPmalonyl-[acyl-carrier-protein] C-acyltransferase (decarboxylating), EC 2.3.1.41
   4-methyl-hexanoyl-ACP + H+ + Malonyl-[acyl-carrier protein] => 6-methyl-3-oxo-octanoyl-ACP + acyl carrier protein + CO2  (cytosol)
   Genes: CCO77_RS01870 and (CCO77_RS07410 or CCO77_RS05975)

39. 6-methyl-3-oxo-octanoyl-ACPNADP+ oxidoreductase, EC 1.1.1.100
   6-methyl-3-oxo-octanoyl-ACP + H+ + NADPH <=> 6-methyl-3-hydroxy-octanoyl-ACP + NADP+  (cytosol)
   Genes: CCO77_RS06285 or CCO77_RS01890 or CCO77_RS02920

40. 6-methyl-3-hydroxy-octanoyl-ACP hydro-lyase, EC 4.2.1.59
   6-methyl-3-hydroxy-octanoyl-ACP => 6-methyl-trans-oct-2-enoyl-ACP + H2O  (cytosol)

41. 6-methyl-trans-oct-2-enoyl-ACPNAD+ oxidoreductase (A-specific), EC 1.3.1.9
   6-methyl-trans-oct-2-enoyl-ACP + H+ + NADH => 6-methyl-octanoyl-ACP + NAD+  (cytosol)
   Genes: CCO77_RS03230

42. 6-methyl-octanoyl-ACPmalonyl-[acyl-carrier-protein] C-acyltransferase (decarboxylating), EC 2.3.1.41
   6-methyl-octanoyl-ACP + H+ + Malonyl-[acyl-carrier protein] => 8-methyl-3-oxo-decanoyl-ACP + acyl carrier protein + CO2  (cytosol)
   Genes: (CCO77_RS07410 or CCO77_RS05975) and CCO77_RS01870

43. 8-methyl-3-oxo-decanoyl-ACPNADP+ oxidoreductase, EC 1.1.1.100
   8-methyl-3-oxo-decanoyl-ACP + H+ + NADPH <=> 8-methyl-3-hydroxy-decanoyl-ACP + NADP+  (cytosol)
   Genes: CCO77_RS01890 or CCO77_RS02920 or CCO77_RS06285

44. 8-methyl-3-hydroxy-decanoyl-ACP hydro-lyase, EC 4.2.1.59
   8-methyl-3-hydroxy-decanoyl-ACP => 8-methyl-trans-dec-2-enoyl-ACP + H2O  (cytosol)

45. 8-methyl-trans-dec-2-enoyl-ACPNAD+ oxidoreductase (A-specific), EC 1.3.1.9
   8-methyl-trans-dec-2-enoyl-ACP + H+ + NADH => 8-methyl-decanoyl-ACP + NAD+  (cytosol)
   Genes: CCO77_RS03230

46. 8-methyl-decanoyl-ACPmalonyl-[acyl-carrier-protein] C-acyltransferase (decarboxylating), EC 2.3.1.41
   8-methyl-decanoyl-ACP + H+ + Malonyl-[acyl-carrier protein] => 10-methyl-3-oxo-dodecanoyl-ACP + acyl carrier protein + CO2  (cytosol)
   Genes: (CCO77_RS07410 or CCO77_RS05975) and CCO77_RS01870

47. 10-methyl-3-oxo-dodecanoyl-ACPNADP+ oxidoreductase, EC 1.1.1.100
   10-methyl-3-oxo-dodecanoyl-ACP + H+ + NADPH <=> 10-methyl-3-hydroxy-dodecanoyl-ACP + NADP+  (cytosol)
   Genes: CCO77_RS06285 or CCO77_RS01890 or CCO77_RS02920

48. 10-methyl-3-hydroxy-dodecanoyl-ACP hydro-lyase, EC 4.2.1.59
   10-methyl-3-hydroxy-dodecanoyl-ACP => 10-methyl-trans-dodec-2-enoyl-ACP + H2O  (cytosol)

49. 10-methyl-trans-dodec-2-enoyl-ACPNAD+ oxidoreductase (A-specific), EC 1.3.1.9
   10-methyl-trans-dodec-2-enoyl-ACP + H+ + NADH => 10-methyl-dodecanoyl-ACP + NAD+  (cytosol)
   Genes: CCO77_RS03230

50. 10-methyl-dodecanoyl-ACPmalonyl-[acyl-carrier-protein] C-acyltransferase (decarboxylating), EC 2.3.1.41
   10-methyl-dodecanoyl-ACP + H+ + Malonyl-[acyl-carrier protein] => 12-methyl-3-oxo-tetra-decanoyl-ACP + acyl carrier protein + CO2  (cytosol)
   Genes: (CCO77_RS05975 or CCO77_RS07410) and CCO77_RS01870

51. 12-methyl-3-oxo-tetra-decanoyl-ACPNADP+ oxidoreductase, EC 1.1.1.100
   12-methyl-3-oxo-tetra-decanoyl-ACP + H+ + NADPH <=> 12-methyl-3-hydroxy-tetra-decanoyl-ACP + NADP+  (cytosol)
   Genes: CCO77_RS06285 or CCO77_RS01890 or CCO77_RS02920

52. 12-methyl-3-hydroxy-tetra-decanoyl-ACP hydro-lyase, EC 4.2.1.59
   12-methyl-3-hydroxy-tetra-decanoyl-ACP => 12-methyl-trans-tetra-dec-2-enoyl-ACP + H2O  (cytosol)

53. 12-methyl-trans-tetra-dec-2-enoyl-ACPNAD+ oxidoreductase (A-specific), EC 1.3.1.9
   12-methyl-trans-tetra-dec-2-enoyl-ACP + H+ + NADH => 12-methyl-tetra-decanoyl-ACP + NAD+  (cytosol)
   Genes: CCO77_RS03230

54. 12-methyl-tetra-decanoyl-ACPmalonyl-[acyl-carrier-protein] C-acyltransferase (decarboxylating), EC 2.3.1.41
   12-methyl-tetra-decanoyl-ACP + H+ + Malonyl-[acyl-carrier protein] => 14-methyl-3-oxo-hexa-decanoyl-ACP + acyl carrier protein + CO2  (cytosol)
   Genes: CCO77_RS01870 and (CCO77_RS07410 or CCO77_RS05975)

55. 14-methyl-3-oxo-hexa-decanoyl-ACPNADP+ oxidoreductase, EC 1.1.1.100
   14-methyl-3-oxo-hexa-decanoyl-ACP + H+ + NADPH <=> 14-methyl-3-hydroxy-hexa-decanoyl-ACP + NADP+  (cytosol)
   Genes: CCO77_RS06285 or CCO77_RS01890 or CCO77_RS02920

56. 14-methyl-3-hydroxy-hexa-decanoyl-ACP hydro-lyase, EC 4.2.1.59
   14-methyl-3-hydroxy-hexa-decanoyl-ACP => 14-methyl-trans-hexa-dec-2-enoyl-ACP + H2O  (cytosol)

57. 14-methyl-trans-hexa-dec-2-enoyl-ACPNAD+ oxidoreductase (A-specific), EC 1.3.1.9
   14-methyl-trans-hexa-dec-2-enoyl-ACP + H+ + NADH => 14-methyl-hexa-decanoyl-ACP + NAD+  (cytosol)
   Genes: CCO77_RS03230

58. 10-methyl-trans-undec-2-enoyl-ACPNAD+ oxidoreductase (A-specific), EC 1.3.1.9
   10-methyl-trans-undec-2-enoyl-ACP + H+ + NADH => 10-methyl-undecanoyl-ACP + NAD+  (cytosol)
   Genes: CCO77_RS03230

59. 10-methyl-undecanoyl-ACPmalonyl-[acyl-carrier-protein] C-acyltransferase (decarboxylating), EC 2.3.1.41
   10-methyl-undecanoyl-ACP + H+ + Malonyl-[acyl-carrier protein] => 12-methyl-3-oxo-tridecanoyl-ACP + acyl carrier protein + CO2  (cytosol)
   Genes: CCO77_RS01870 and (CCO77_RS07410 or CCO77_RS05975)

60. 12-methyl-3-oxo-tridecanoyl-ACPNADP+ oxidoreductase, EC 1.1.1.100
   12-methyl-3-oxo-tridecanoyl-ACP + H+ + NADPH <=> 12-methyl-3-hydroxy-tridecanoyl-ACP + NADP+  (cytosol)
   Genes: CCO77_RS06285 or CCO77_RS02920 or CCO77_RS01890

61. 12-methyl-trans-tridec-2-enoyl-ACPNAD+ oxidoreductase (A-specific), EC 1.3.1.9
   12-methyl-trans-tridec-2-enoyl-ACP + H+ + NADH => 12-methyl-tridecanoyl-ACP + NAD+  (cytosol)
   Genes: CCO77_RS03230

62. 12-methyl-tridecanoyl-ACPmalonyl-[acyl-carrier-protein] C-acyltransferase (decarboxylating), EC 2.3.1.41
   12-methyl-tridecanoyl-ACP + H+ + Malonyl-[acyl-carrier protein] => 14-methyl-3-oxo-pentadecanoyl-ACP + acyl carrier protein + CO2  (cytosol)
   Genes: CCO77_RS01870 and (CCO77_RS07410 or CCO77_RS05975)

63. 14-methyl-3-oxo-pentadecanoyl-ACPNADP+ oxidoreductase, EC 1.1.1.100
   14-methyl-3-oxo-pentadecanoyl-ACP + H+ + NADPH <=> 14-methyl-3-hydroxy-pentadecanoyl-ACP + NADP+  (cytosol)
   Genes: CCO77_RS06285 or CCO77_RS01890 or CCO77_RS02920

64. 14-methyl-trans-pentadec-2-enoyl-ACPNAD+ oxidoreductase (A-specific), EC 1.3.1.9
   14-methyl-trans-pentadec-2-enoyl-ACP + H+ + NADH => 14-methyl-pentadecanoyl-ACP + NAD+  (cytosol)
   Genes: CCO77_RS03230

65. enoyl-[acyl-carrier-protein] reductase (NADH) (n-C16:0), EC 1.3.1.9
   H+ + NADH + trans-Hexadec-2-enoyl-[acyl-carrier protein] => NAD+ + Palmitoyl-ACP (n-C16:0ACP)  (cytosol)
   Genes: CCO77_RS03230

66. 3-oxoacyl-[acyl-carrier-protein] synthase (n-C18:0), EC 2.3.1.41
   H+ + Malonyl-[acyl-carrier protein] + Palmitoyl-ACP (n-C16:0ACP) => 3-Oxooctadecanoyl-[acyl-carrier protein] + acyl carrier protein + CO2  (cytosol)
   Genes: (CCO77_RS05975 or CCO77_RS07410) and CCO77_RS01870

67. 3-oxoacyl-[acyl-carrier-protein] reductase (n-C18:0), EC 1.1.1.100
   3-Oxooctadecanoyl-[acyl-carrier protein] + H+ + NADPH <=> (R)-3-Hydroxyoctadecanoyl-[acyl-carrier protein] + NADP+  (cytosol)
   Genes: CCO77_RS01890 or CCO77_RS02920 or CCO77_RS06285

68. enoyl-[acyl-carrier-protein] reductase (NADH) (n-C18:0), EC 1.3.1.9
   H+ + NADH + trans-octadec-2-enoyl-[acyl-carrier protein] => NAD+ + Octadecanoyl-ACP (n-C18:0ACP)  (cytosol)
   Genes: CCO77_RS03230

69. 4-methyl-trans-pent-2-enoyl-ACPNAD+ oxidoreductase (A-specific), EC 1.3.1.9
   4-methyl-trans-pent-2-enoyl-ACP + H+ + NADH => 4-methyl-pentanoyl-ACP + NAD+  (cytosol)
   Genes: CCO77_RS03230

70. 4-methyl-pentanoyl-ACPmalonyl-[acyl-carrier-protein] C-acyltransferase (decarboxylating), EC 2.3.1.41
   4-methyl-pentanoyl-ACP + H+ + Malonyl-[acyl-carrier protein] => 6-methyl-3-oxo-heptanoyl-ACP + acyl carrier protein + CO2  (cytosol)
   Genes: CCO77_RS01870 and (CCO77_RS07410 or CCO77_RS05975)

71. 6-methyl-3-oxo-heptanoyl-ACPNADP+ oxidoreductase, EC 1.1.1.100
   6-methyl-3-oxo-heptanoyl-ACP + H+ + NADPH <=> 6-methyl-3-hydroxy-heptanoyl-ACP + NADP+  (cytosol)
   Genes: CCO77_RS01890 or CCO77_RS02920 or CCO77_RS06285

72. 6-methyl-trans-hept-2-enoyl-ACPNAD+ oxidoreductase (A-specific), EC 1.3.1.9
   6-methyl-trans-hept-2-enoyl-ACP + H+ + NADH => 6-methyl-heptanoyl-ACP + NAD+  (cytosol)
   Genes: CCO77_RS03230

73. 6-methyl-heptanoyl-ACPmalonyl-[acyl-carrier-protein] C-acyltransferase (decarboxylating), EC 2.3.1.41
   6-methyl-heptanoyl-ACP + H+ + Malonyl-[acyl-carrier protein] => 8-methyl-3-oxo-nonanoyl-ACP + acyl carrier protein + CO2  (cytosol)
   Genes: (CCO77_RS05975 or CCO77_RS07410) and CCO77_RS01870

74. 8-methyl-3-oxo-nonanoyl-ACPNADP+ oxidoreductase, EC 1.1.1.100
   8-methyl-3-oxo-nonanoyl-ACP + H+ + NADPH <=> 8-methyl-3-hydroxy-nonanoyl-ACP + NADP+  (cytosol)
   Genes: CCO77_RS06285 or CCO77_RS02920 or CCO77_RS01890

75. 8-methyl-trans-non-2-enoyl-ACPNAD+ oxidoreductase (A-specific), EC 1.3.1.9
   8-methyl-trans-non-2-enoyl-ACP + H+ + NADH => 8-methyl-nonanoyl-ACP + NAD+  (cytosol)
   Genes: CCO77_RS03230

76. 8-methyl-nonanoyl-ACPmalonyl-[acyl-carrier-protein] C-acyltransferase (decarboxylating), EC 2.3.1.41
   8-methyl-nonanoyl-ACP + H+ + Malonyl-[acyl-carrier protein] => 10-methyl-3-oxo-undecanoyl-ACP + acyl carrier protein + CO2  (cytosol)
   Genes: (CCO77_RS05975 or CCO77_RS07410) and CCO77_RS01870

77. 10-methyl-3-oxo-undecanoyl-ACPNADP+ oxidoreductase, EC 1.1.1.100
   10-methyl-3-oxo-undecanoyl-ACP + H+ + NADPH <=> 10-methyl-3-hydroxy-undecanoyl-ACP + NADP+  (cytosol)
   Genes: CCO77_RS06285 or CCO77_RS02920 or CCO77_RS01890

78. Fatty-Acid- Coenzyme A Ligase (Tetradecanoate), EC 6.2.1.3
   ATP + CoA + tetradecanoate (n-C14:0) => AMP + Diphosphate + Tetradecanoyl-CoA (n-C14:0CoA)  (cytosol)

79. beta-ketoacyl-ACP synthase, EC 2.3.1.41
   Acetyl-ACP + H+ + Malonyl-[acyl-carrier protein] => acyl carrier protein + Acetoacetyl-ACP + CO2  (cytosol)
   Genes: CCO77_RS01870 and (CCO77_RS07410 or CCO77_RS05975)

80. 3-oxoacyl-[acyl-carrier-protein] reductase (n-C4:0), EC 1.1.1.100
   Acetoacetyl-ACP + H+ + NADPH <=> (3R)-3-Hydroxyacyl-[acyl-carrier protein] + NADP+  (cytosol)
   Genes: (CCO77_RS02920 or CCO77_RS01890 or CCO77_RS06285) or fabG

81. 3-hydroxyacyl-[acyl-carrier-protein] dehydratase (n-C4:0), EC 4.2.1.59
   (3R)-3-Hydroxyacyl-[acyl-carrier protein] => But-2-enoyl-[acyl-carrier protein] + H2O  (cytosol)

82. enoyl-[acyl-carrier-protein] reductase (NADH) (n-C4:0), EC 1.3.1.9
   But-2-enoyl-[acyl-carrier protein] + H+ + NADH => Butyryl-ACP (n-C4:0ACP) + NAD+  (cytosol)
   Genes: CCO77_RS03230

83. 3-oxoacyl-[acyl-carrier-protein] synthase (n-C6:0), EC 2.3.1.41
   Butyryl-ACP (n-C4:0ACP) + H+ + Malonyl-[acyl-carrier protein] => 3-Oxohexanoyl-[acyl-carrier protein] + acyl carrier protein + CO2  (cytosol)
   Genes: (CCO77_RS05975 or CCO77_RS07410) and CCO77_RS01870

84. 3-oxoacyl-[acyl-carrier-protein] reductase (n-C6:0), EC 1.1.1.100
   3-Oxohexanoyl-[acyl-carrier protein] + H+ + NADPH <=> (R)-3-Hydroxyhexanoyl-[acyl-carrier protein] + NADP+  (cytosol)
   Genes: (CCO77_RS06285 or CCO77_RS01890 or CCO77_RS02920) or fabG

85. 3-hydroxyacyl-[acyl-carrier-protein] dehydratase (n-C6:0), EC 4.2.1.59
   (R)-3-Hydroxyhexanoyl-[acyl-carrier protein] => H2O + trans-Hex-2-enoyl-[acyl-carrier protein]  (cytosol)

86. enoyl-[acyl-carrier-protein] reductase (NADH) (n-C6:0), EC 1.3.1.9
   H+ + NADH + trans-Hex-2-enoyl-[acyl-carrier protein] => Hexanoyl-ACP (n-C6:0ACP) + NAD+  (cytosol)
   Genes: CCO77_RS03230

87. 3-oxoacyl-[acyl-carrier-protein] synthase (n-C8:0), EC 2.3.1.41
   H+ + Hexanoyl-ACP (n-C6:0ACP) + Malonyl-[acyl-carrier protein] => 3-Oxooctanoyl-[acyl-carrier protein] + acyl carrier protein + CO2  (cytosol)
   Genes: CCO77_RS01870 and (CCO77_RS05975 or CCO77_RS07410)

88. 3-oxoacyl-[acyl-carrier-protein] reductase (n-C8:0), EC 1.1.1.100
   3-Oxooctanoyl-[acyl-carrier protein] + H+ + NADPH <=> (R)-3-Hydroxyoctanoyl-[acyl-carrier protein] + NADP+  (cytosol)
   Genes: (CCO77_RS06285 or CCO77_RS02920 or CCO77_RS01890) or fabG

89. 3-hydroxyacyl-[acyl-carrier-protein] dehydratase (n-C8:0), EC 4.2.1.59
   (R)-3-Hydroxyoctanoyl-[acyl-carrier protein] => H2O + trans-Oct-2-enoyl-[acyl-carrier protein]  (cytosol)

90. enoyl-[acyl-carrier-protein] reductase (NADH) (n-C8:0), EC 1.3.1.9
   H+ + NADH + trans-Oct-2-enoyl-[acyl-carrier protein] => NAD+ + Octanoyl-ACP (n-C8:0ACP)  (cytosol)
   Genes: CCO77_RS03230

91. 3-oxoacyl-[acyl-carrier-protein] synthase (n-C10:0), EC 2.3.1.41
   H+ + Malonyl-[acyl-carrier protein] + Octanoyl-ACP (n-C8:0ACP) => 3-Oxodecanoyl-[acyl-carrier protein] + acyl carrier protein + CO2  (cytosol)
   Genes: (CCO77_RS07410 or CCO77_RS05975) and CCO77_RS01870

92. 3-oxoacyl-[acyl-carrier-protein] reductase (n-C10:0), EC 1.1.1.100
   3-Oxodecanoyl-[acyl-carrier protein] + H+ + NADPH <=> (R)-3-Hydroxydecanoyl-[acyl-carrier protein] + NADP+  (cytosol)
   Genes: (CCO77_RS06285 or CCO77_RS01890 or CCO77_RS02920) or fabG

93. 3-hydroxyacyl-[acyl-carrier-protein] dehydratase (n-C10:0), EC 4.2.1.59
   (R)-3-Hydroxydecanoyl-[acyl-carrier protein] => H2O + trans-Dec-2-enoyl-[acyl-carrier protein]  (cytosol)

94. enoyl-[acyl-carrier-protein] reductase (NADH) (n-C10:0), EC 1.3.1.9
   H+ + NADH + trans-Dec-2-enoyl-[acyl-carrier protein] => Decanoyl-ACP (n-C10:0ACP) + NAD+  (cytosol)
   Genes: CCO77_RS03230

95. 3-oxoacyl-[acyl-carrier-protein] synthase (n-C12:0), EC 2.3.1.41
   Decanoyl-ACP (n-C10:0ACP) + H+ + Malonyl-[acyl-carrier protein] => 3-Oxododecanoyl-[acyl-carrier protein] + acyl carrier protein + CO2  (cytosol)
   Genes: (CCO77_RS07410 or CCO77_RS05975) and CCO77_RS01870

96. 3-oxoacyl-[acyl-carrier-protein] reductase (n-C12:0), EC 1.1.1.100
   3-Oxododecanoyl-[acyl-carrier protein] + H+ + NADPH <=> (R)-3-Hydroxydodecanoyl-[acyl-carrier protein] + NADP+  (cytosol)
   Genes: (CCO77_RS02920 or CCO77_RS01890 or CCO77_RS06285) or fabG

97. 3-hydroxyacyl-[acyl-carrier-protein] dehydratase (n-C12:0), EC 4.2.1.59
   (R)-3-Hydroxydodecanoyl-[acyl-carrier protein] => H2O + trans-Dodec-2-enoyl-[acyl-carrier protein]  (cytosol)

98. enoyl-[acyl-carrier-protein] reductase (NADH) (n-C12:0), EC 1.3.1.9
   H+ + NADH + trans-Dodec-2-enoyl-[acyl-carrier protein] => Dodecanoyl-ACP (n-C12:0ACP) + NAD+  (cytosol)
   Genes: CCO77_RS03230

99. Fatty acid biosynthesis (n-C18:0)
   Acetoacetyl-ACP + 23 H+ + 7 Malonyl-[acyl-carrier protein] + 16 NADPH => 7 acyl carrier protein + 7 CO2 + 8 H2O + 16 NADP+ + Octadecanoyl-ACP (n-C18:0ACP)  (cytosol)

100. Fatty Acid Synthase Polyunsaturated Fatty Acid Biosynthesis, EC 2.3.1.85
   3-Oxostearoyl-ACP + H+ + NADPH => 3-Hydroxystearoyl-ACP + NADP+  (cytosol)
   Genes: fabG

Genes: CCO77_RS06285, CCO77_RS01890, CCO77_RS02920, fabG, CCO77_RS07410, CCO77_RS05975, CCO77_RS01870, CCO77_RS03230

Subsystem: Fatty acid synthesis